Cardiolipin Biosynthesis CL(18:1(9Z)/22:5(7Z,10Z,13Z,16Z,19Z)/18:4(6Z,9Z,12Z,15Z)/22:6(4Z,7Z,10Z,13Z,16Z,19Z)) (PW299262)

Organism: Mus musculus
Category: Metabolic
Propagated by homology from PW217858

Description
Cardiolipin (CL) is an important component of the inner mitochondrial membrane where it constitutes about 20% of the total lipid composition. It is essential for the optimal function of numerous enzymes that are involved in mitochondrial energy metabolism (Wikipedia). Cardiolipin biosynthesis occurs mainly in the mitochondria, but there also exists an alternative synthesis route for CDP-diacylglycerol that takes place in the endoplasmic reticulum. This second route may supplement this pathway. All membrane-localized enzymes are coloured dark green in the image. First, dihydroxyacetone phosphate (or glycerone phosphate) from glycolysis is used by the cytosolic enzyme glycerol-3-phosphate dehydrogenase [NAD(+)] to synthesize sn-glycerol 3-phosphate. Second, the mitochondrial outer membrane enzyme glycerol-3-phosphate acyltransferase esterifies an acyl-group to the sn-1 position of sn-glycerol 3-phosphate to form 1-acyl-sn-glycerol 3-phosphate (lysophosphatidic acid or LPA). Third, the enzyme 1-acyl-sn-glycerol-3-phosphate acyltransferase converts LPA into phosphatidic acid (PA or 1,2-diacyl-sn-glycerol 3-phosphate) by esterifying an acyl-group to the sn-2 position of the glycerol backbone. PA is then transferred to the inner mitochondrial membrane to continue cardiolipin synthesis. Fourth, magnesium-dependent phosphatidate cytidylyltransferase catalyzes the conversion of PA into CDP-diacylglycerol. Fifth, CDP-diacylglycerol--glycerol-3-phosphate 3-phosphatidyltransferase synthesizes phosphatidylglycerophosphate (PGP). Sixth, phosphatidylglycerophosphatase and protein-tyrosine phosphatase dephosphorylates PGP to form phosphatidylglycerol (PG). Last, cardiolipin synthase catalyzes the synthesis of cardiolipin by transferring a phosphatidyl group from a second CDP-diacylglycerol to PG. It requires a divalent metal cation cofactor.

Reactions among these elements
1. Dihydroxyacetone phosphate + NADH => Glycerol 3-phosphate + NAD; catalysed by Glycerol-3-phosphate dehydrogenase [NAD(+)], cytoplasmic (Gpd1)
2. Oleoyl-CoA + Glycerol 3-phosphate => Coenzyme A + LysoPA(18:1(9Z)/0:0); catalysed by Glycerol-3-phosphate acyltransferase (Gpam), glycerol-3-phosphate acyltransferase
3. LysoPA(18:1(9Z)/0:0) + Clupanodonoyl-CoA => PA(18:1(9Z)/22:5(7Z,10Z,13Z,16Z,19Z)) + Coenzyme A; catalysed by 1-Acyl-sn-glycerol-3-phosphate acyltransferase epsilon (Agpat5)
4. Cytidine triphosphate + PA(18:1(9Z)/22:5(7Z,10Z,13Z,16Z,19Z)) => Pyrophosphate + CDP-DG(18:1(9Z)/22:5(7Z,10Z,13Z,16Z,19Z)); catalysed by Phosphatidate cytidylyltransferase 2 (Cds2)
5. CDP-DG(18:1(9Z)/22:5(7Z,10Z,13Z,16Z,19Z)) + Glycerol 3-phosphate => PGP(18:1(9Z)/22:5(7Z,10Z,13Z,16Z,19Z)) + Cytidine monophosphate; catalysed by CDP-diacylglycerol--glycerol-3-phosphate 3-phosphatidyltransferase, mitochondrial (Pgs1)

Proteins
Glycerol-3-phosphate dehydrogenase [NAD(+)], cytoplasmic (Gpd1, P13707); Glycerol-3-phosphate dehydrogenase [NAD(+)], cytoplasmic (Gpd1, Q5DTS5); 1-Acyl-sn-glycerol-3-phosphate acyltransferase epsilon (Agpat5, Q9D1E8); 1-acyl-sn-glycerol-3-phosphate acyltransferase epsilon (Agpat5, Q8CGN6); Phosphatidate cytidylyltransferase 2 (Cds2, Q99L43); Phosphatidate cytidylyltransferase 2 (Cds2, Q6NSU1); CDP-diacylglycerol--glycerol-3-phosphate 3-phosphatidyltransferase, mitochondrial (Pgs1, Q8BHF7); CDP-diacylglycerol--glycerol-3-phosphate 3-phosphatidyltransferase, mitochondrial (Pgs1, Q8R4R7); Phosphatidylglycerophosphatase and protein-tyrosine phosphatase 1 (Ptpmt1, Q66GT5); Phosphatidylglycerophosphatase and protein-tyrosine phosphatase 1 (Ptpmt1, Q9D622); Glycerol-3-phosphate acyltransferase; Cardiolipin synthase

Genes in the diagram
Gpam, Crls1

Metabolites
CDP-DG(18:1(9Z)/22:5(7Z,10Z,13Z,16Z,19Z)); Clupanodonoyl-CoA; Coenzyme A; Cytidine monophosphate; Cytidine triphosphate; Dihydroxyacetone phosphate; Glycerol 3-phosphate; Hydrogen Ion; LysoPA(18:1(9Z)/0:0); NAD; NADH; Oleoyl-CoA; PA(18:1(9Z)/22:5(7Z,10Z,13Z,16Z,19Z)); PG(16:0/16:0); PGP(18:1(9Z)/22:5(7Z,10Z,13Z,16Z,19Z)); Phosphate; Pyrophosphate; Water